One subsystem of lista-GEM (LabFisUFV/lista-GEM), a genome-scale metabolic model of an organism or community that the file does not name: 28 reactions and 20 genes.
The model file names no subsystems; reactions are grouped by the subsystem or pathway that their identifiers have in BiGG, VMH, KEGG or MetaCyc, so a group may be only a fragment of its pathway.

1. 1-pyrroline-5-carboxylate dehydrogenase, EC 1.2.1.88
   1-pyrroline-5-carboxylate + 2 H2O + NAD <-> H+ + L-glutamate + NADH  (mitochondrion)
   Genes: ODQ71890.1
   Note: Included by getModelFromHomology

2. aspartate transaminase, EC 2.6.1.1
   L-glutamate + oxaloacetate -> 2-oxoglutarate + L-aspartate  (mitochondrion)
   Genes: ODQ71164.1 or ODQ72051.1
   Note: Included by getModelFromHomology

3. L-erythro-4-hydroxyglutamate:2-oxoglutarate aminotransferase, EC 2.6.1.1
   2-oxoglutarate + erythro-4-hydroxy-L-glutamic acid -> 4-hydroxy-2-oxoglutarate + L-glutamate  (mitochondrion)
   Genes: ODQ71164.1 or ODQ72051.1
   Note: Included by getModelFromHomology

4. adenosylmethionine decarboxylase, EC 4.1.1.50
   H+ + S-adenosyl-L-methionine -> carbon dioxide + S-adenosylmethioninamine  (cytoplasm)
   Genes: ODQ75632.1
   Note: Included by getModelFromHomology

5. spermidine synthase, EC 2.5.1.16
   putrescine + S-adenosylmethioninamine -> 5'-S-methyl-5'-thioadenosine + H+ + spermidine  (cytoplasm)
   Genes: ODQ73895.1 or ODQ74455.1 or ODQ76371.1
   Note: Included by getModelFromHomology

6. spermine synthase, EC 2.5.1.22
   S-adenosylmethioninamine + spermidine -> 5'-S-methyl-5'-thioadenosine + H+ + spermine  (cytoplasm)
   Genes: ODQ73895.1 or ODQ74455.1 or ODQ76371.1
   Note: Included by getModelFromHomology

7. aldehyde dehydrogenase (acetylaldehyde, NAD), EC 1.2.1.5
   acetaldehyde + H2O + NAD -> acetate + 2 H+ + NADH  (mitochondrion)
   Genes: ODQ69191.1 or ODQ69510.1 or ODQ70419.1 or ODQ71777.1 or ODQ72007.1 or ODQ73381.1 or ODQ75322.1 or ODQ69510.1 or ODQ70419.1 or ODQ72007.1 or ODQ73381.1 or ODQ75322.1 or ODQ69191.1 or ODQ69510.1 or ODQ70419.1 or ODQ72007.1 or ODQ73381.1 or ODQ75322.1 or ODQ69191.1 or ODQ69510.1 or ODQ70419.1 or ODQ72007.1 or ODQ73381.1 or ODQ75322.1
   Note: Included by getModelFromHomology

8. aldehyde dehydrogenase (acetylaldehyde, NADP), EC 1.2.1.5
   acetaldehyde + H2O + NADP(+) -> acetate + 2 H+ + NADPH  (mitochondrion)
   Genes: ODQ69191.1 or ODQ69510.1 or ODQ70419.1 or ODQ71777.1 or ODQ72007.1 or ODQ73381.1 or ODQ75322.1 or ODQ69510.1 or ODQ70419.1 or ODQ72007.1 or ODQ73381.1 or ODQ75322.1 or ODQ69191.1 or ODQ69510.1 or ODQ70419.1 or ODQ72007.1 or ODQ73381.1 or ODQ75322.1 or ODQ69191.1 or ODQ69510.1 or ODQ70419.1 or ODQ72007.1 or ODQ73381.1 or ODQ75322.1
   Note: Included by getModelFromHomology

9. aldehyde dehydrogenase (indole-3-acetaldehyde, NAD), EC 1.2.1.5
   H2O + indol-3-ylacetaldehyde + NAD -> 2 H+ + indole-3-acetate + NADH  (mitochondrion)
   Genes: ODQ69191.1 or ODQ69510.1 or ODQ70419.1 or ODQ71777.1 or ODQ72007.1 or ODQ73381.1 or ODQ75322.1 or ODQ69510.1 or ODQ70419.1 or ODQ72007.1 or ODQ73381.1 or ODQ75322.1 or ODQ69191.1 or ODQ69510.1 or ODQ70419.1 or ODQ72007.1 or ODQ73381.1 or ODQ75322.1 or ODQ69191.1 or ODQ69510.1 or ODQ70419.1 or ODQ72007.1 or ODQ73381.1 or ODQ75322.1
   Note: Included by getModelFromHomology

10. aldehyde dehydrogenase (indole-3-acetaldehyde, NADP), EC 1.2.1.5
   H2O + indol-3-ylacetaldehyde + NADP(+) -> 2 H+ + indole-3-acetate + NADPH  (mitochondrion)
   Genes: ODQ69191.1 or ODQ69510.1 or ODQ70419.1 or ODQ71777.1 or ODQ72007.1 or ODQ73381.1 or ODQ75322.1 or ODQ69510.1 or ODQ70419.1 or ODQ72007.1 or ODQ73381.1 or ODQ75322.1 or ODQ69191.1 or ODQ69510.1 or ODQ70419.1 or ODQ72007.1 or ODQ73381.1 or ODQ75322.1 or ODQ69191.1 or ODQ69510.1 or ODQ70419.1 or ODQ72007.1 or ODQ73381.1 or ODQ75322.1
   Note: Included by getModelFromHomology

11. Aminobutyraldehyde dehydrogenase, EC 1.2.1.5
   4-aminobutanal + H2O + NAD -> gamma-aminobutyrate + 2 H+ + NADH  (mitochondrion)
   Genes: ODQ69191.1 or ODQ69510.1 or ODQ70419.1 or ODQ71777.1 or ODQ72007.1 or ODQ73381.1 or ODQ75322.1 or ODQ69510.1 or ODQ70419.1 or ODQ72007.1 or ODQ73381.1 or ODQ75322.1 or ODQ69191.1 or ODQ69510.1 or ODQ70419.1 or ODQ72007.1 or ODQ73381.1 or ODQ75322.1 or ODQ69191.1 or ODQ69510.1 or ODQ70419.1 or ODQ72007.1 or ODQ73381.1 or ODQ75322.1
   Note: Included by getModelFromHomology

12. arginase, EC 3.5.3.1
   H2O + L-arginine -> ornithine + urea  (cytoplasm)
   Genes: ODQ70163.1
   Note: Included by getModelFromHomology

13. ornithine decarboxylase, EC 4.1.1.17
   H+ + ornithine -> carbon dioxide + putrescine  (cytoplasm)
   Genes: ODQ71217.1
   Note: Included by getModelFromHomology

14. ornithine transaminase, EC 2.6.1.13
   2-oxoglutarate + ornithine -> L-glutamate + L-glutamic 5-semialdehyde  (cytoplasm)
   Genes: ODQ71253.1
   Note: Included by getModelFromHomology

15. aspartate transaminase, EC 2.6.1.1
   2-oxoglutarate + L-aspartate <-> L-glutamate + oxaloacetate  (cytoplasm)
   Genes: ODQ71164.1 or ODQ72051.1
   Note: Included by getModelFromHomology

16. glutamate 5-kinase, EC 2.7.2.11
   ATP + L-glutamate -> ADP + L-gamma-glutamyl phosphate  (cytoplasm)
   Genes: ODQ73694.1
   Note: Included by getModelFromHomology

17. glutamate-5-semialdehyde dehydrogenase, EC 1.2.1.41
   H+ + L-gamma-glutamyl phosphate + NADPH -> L-glutamic 5-semialdehyde + NADP(+) + phosphate  (cytoplasm)
   Genes: ODQ75834.1
   Note: Included by getModelFromHomology

18. L-Glutamate 5-semialdehyde:NAD+ oxidoreductase, EC 1.5.1.12
   H2O + L-glutamic 5-semialdehyde + NAD <-> H+ + L-glutamate + NADH  (cytoplasm)
   Genes: ODQ71890.1
   Note: Included by getModelFromHomology

19. aldehyde dehydrogenase (acetaldehyde, NADP), EC 1.2.1.4
   acetaldehyde + H2O + NADP(+) -> acetate + 2 H+ + NADPH  (cytoplasm)
   Genes: ODQ69510.1 or ODQ70419.1 or ODQ72007.1 or ODQ73381.1 or ODQ75322.1 or ODQ69191.1 or ODQ69510.1 or ODQ70419.1 or ODQ72007.1 or ODQ73381.1 or ODQ75322.1 or ODQ69191.1 or ODQ69510.1 or ODQ70419.1 or ODQ72007.1 or ODQ73381.1 or ODQ75322.1
   Note: Included by getModelFromHomology

20. aldehyde dehydrogenase (indole-3-acetaldehyde, NADP), EC 1.2.1.4
   H2O + indol-3-ylacetaldehyde + NADP(+) -> 2 H+ + indole-3-acetate + NADPH  (cytoplasm)
   Genes: ODQ69510.1 or ODQ70419.1 or ODQ72007.1 or ODQ73381.1 or ODQ75322.1 or ODQ69191.1 or ODQ69510.1 or ODQ70419.1 or ODQ72007.1 or ODQ73381.1 or ODQ75322.1 or ODQ69191.1 or ODQ69510.1 or ODQ70419.1 or ODQ72007.1 or ODQ73381.1 or ODQ75322.1
   Note: Included by getModelFromHomology

21. L-1-pyrroline-3-hydroxy-5-carboxylate dehydrogenase, EC 1.2.1.88
   1-pyrroline-3-hydroxy-5-carboxylic acid + 2 H2O + NAD <-> erythro-4-hydroxy-L-glutamic acid + H+ + NADH  (mitochondrion)
   Genes: ODQ71890.1
   Note: Included by getModelFromHomology

22. L-4-hydroxyglutamate semialdehyde dehydrogenase, EC 1.2.1.88
   H2O + L-4-hydroxyglutamic semialdehyde + NAD <-> erythro-4-hydroxy-L-glutamic acid + 2 H+ + NADH  (mitochondrion)
   Genes: ODQ71890.1
   Note: Included by getModelFromHomology

23. L-erythro-4-hydroxyglutamate:2-oxoglutarate aminotransferase, EC 2.6.1.1
   2-oxoglutarate + erythro-4-hydroxy-L-glutamic acid -> 4-hydroxy-2-oxoglutarate + L-glutamate  (cytoplasm)
   Genes: ODQ71164.1 or ODQ72051.1
   Note: Included by getModelFromHomology

24. L-hydroxyproline reductase (NADP), EC 1.5.1.2
   1-pyrroline-3-hydroxy-5-carboxylic acid + 2 H+ + NADPH -> L-proline + NADP(+)  (cytoplasm)
   Genes: ODQ73825.1
   Note: Included by getModelFromHomology

25. pyrroline-5-carboxylate reductase, EC 1.5.1.2
   1-pyrroline-5-carboxylate + 2 H+ + NADPH -> L-proline + NADP(+)  (cytoplasm)
   Genes: ODQ73825.1
   Note: Included by getModelFromHomology

26. aspartate transaminase, EC 2.6.1.1
   2-oxoglutarate + L-aspartate <-> L-glutamate + oxaloacetate  (peroxisome)
   Genes: ODQ71164.1 or ODQ72051.1
   Note: Included by getModelFromHomology

27. tyrosine transaminase, EC 2.6.1.1
   3-(4-hydroxyphenyl)pyruvate + L-glutamate -> 2-oxoglutarate + L-tyrosine  (peroxisome)
   Genes: ODQ71164.1 or ODQ72051.1
   Note: Included by getModelFromHomology

28. L-erythro-4-hydroxyglutamate:2-oxoglutarate aminotransferase, EC 2.6.1.1
   2-oxoglutarate + erythro-4-hydroxy-L-glutamic acid -> 4-hydroxy-2-oxoglutarate + L-glutamate  (peroxisome)
   Genes: ODQ71164.1 or ODQ72051.1
   Note: Included by getModelFromHomology

Genes: ODQ71890.1, ODQ75632.1, ODQ69510.1, ODQ70419.1, ODQ72007.1, ODQ73381.1, ODQ75322.1, ODQ69191.1, ODQ71777.1, ODQ70163.1, ODQ71164.1, ODQ72051.1, ODQ73694.1, ODQ75834.1, ODQ73825.1, ODQ71217.1, ODQ71253.1, ODQ73895.1, ODQ74455.1, ODQ76371.1

Subsystem: Arginine and proline metabolism